Results_151012_glucose_0.25_iMM904_NADcorrected_1127_FTHFLm_YPD_g_m_n_c (tlawrence3/Tasmanian-Devil): Methionine Metabolism
Organism: Saccharomyces cerevisiae S288C
8 reactions and 8 genes.
The model file names no subsystems; reactions are grouped by the subsystem or pathway that their identifiers have in BiGG, VMH, KEGG or MetaCyc, so a group may be only a fragment of its pathway.

1. Adenosylhomocysteinase, EC 3.3.1.1
   S Adenosyl L homocysteine → Adenosine + L_Homocysteine  (cytosol)
   Genes: SAH1

2. Cystathionine beta synthase, EC 4.2.1.22
   L_Homocysteine + L_Serine → L_Cystathionine  (cytosol)
   Genes: CYS4

3. Cystathionine g lyase, EC 4.4.1.1
   L_Cystathionine → 2_Oxobutanoate + L_Cysteine  (cytosol)
   Genes: CYS3

4. O succinylhomoserine lyase  elimination   reversible, EC 2.5.1.48, 4.2.99.9, 4.3.1
   O Succinyl L homoserine ⇌ 2_Oxobutanoate + Succinate  (cytosol)
   Genes: YML082W

5. O-succinylhomoserine lyase (L-cysteine), EC 2.5.1.48
   L_Cysteine + O Succinyl L homoserine → L_Cystathionine + Succinate  (cytosol)

6. Cystathionine b-lyase, EC 4.4.1.8
   L_Cystathionine → L_Homocysteine + Pyruvate  (cytosol)
   Genes: IRC7

7. Methionine synthase, EC 2.1.1.13
   5_Methyltetrahydrofolate + L_Homocysteine → L_Methionine + 5 6 7 8 Tetrahydrofolate  (cytosol)
   Genes: MET6

8. Methionine adenosyltransferase, EC 2.5.1.6
   AMP + L_Methionine → S Adenosyl L methionine  (cytosol)
   Genes: SAM2 or SAM1